AGORA2 Yersinia enterocolitica subsp palearctica 105 5Rr: Citric acid cycle
Organism: Yersinia enterocolitica subsp palearctica 105 5Rr
22 reactions and 42 genes.

1. aconitase (half-reaction A, Citrate hydro-lyase), EC 4.2.1.3
   Citrate ⇌ cis-Aconitate + H2O  (cytosol)
   Genes: YE105_RS04315 or ((YE105_RS11845 or WP_020283198.1) and unknown gene)

2. aconitase (half-reaction B, Isocitrate hydro-lyase), EC 4.2.1.3
   cis-Aconitate + H2O ⇌ Isocitrate  (cytosol)
   Genes: YE105_RS04315 or ((YE105_RS11845 or WP_020283198.1) and unknown gene)

3. Isocitrate Dehydrogenase (NADP), EC 1.1.1.42
   Isocitrate + NADP+ → 2-Oxoglutarate + CO2 + NADPH  (cytosol)
   Genes: 994476.3.2649_7.peg or 994476.3.2658_7.peg

4. 2-oxoglutarate dehydrogenase, EC 1.2.4.2
   2-Oxoglutarate + H+ + Thiamine diphosphate → 3-Carboxy-1-hydroxypropyl-ThPP + CO2  (cytosol)
   Genes: 994476.3.1381_11.peg or 994476.3.1382_12.peg

5. 3-Carboxy-1-hydroxypropyl-ThPP:lipoamide, EC 1.2.4.2
   3-Carboxy-1-hydroxypropyl-ThPP + lipoamide ⇌ S-Succinyldihydrolipoamide + Thiamine diphosphate  (cytosol)
   Genes: 994476.3.1381_11.peg or 994476.3.1382_12.peg

6. Isocitrate lyase, EC 4.1.3.1
   Isocitrate → glyoxylate + Succinate  (cytosol)
   Genes: 994476.3.3911_41.peg

7. succinate dehydrogenase
   FAD + Succinate → FADH2 + Fumarate  (cytosol)
   Genes: YE105_RS06830 or YE105_RS06835 or (unknown gene and (YE105_RS02095 or YE105_RS06845) and (WP_005168015.1 or YE105_RS02100 or YE105_RS06840)) or (WP_013649123.1 or YE105_RS02085) or WP_013649124.1 or (YE105_RS02090 or WP_005175556.1)

8. fumarate reductase, EC 1.3.99.1
   Fumarate + Menaquinol 8 → Menaquinone 8 + Succinate  (cytosol)
   Genes: 994476.3.404_26.peg or 994476.3.405_24.peg or 994476.3.406_23.peg or 994476.3.407_22.peg

9. succinate dehydrogenase (irreversible) (menaquinone8)
   Menaquinone 8 + Succinate → Fumarate + Menaquinol 8  (cytosol)
   Genes: 994476.3.1377_29.peg or 994476.3.1378_33.peg

10. fumarate reductase, EC 1.3.99.1
   2-Demethylmenaquinol 8 + Fumarate → 2-Demethylmenaquinone 8 + Succinate  (cytosol)
   Genes: 994476.3.404_26.peg or 994476.3.405_24.peg or 994476.3.406_23.peg or 994476.3.407_22.peg

11. succinate dehydrogenase (irreversible), EC 1.3.5.2
   Ubiquinone-8 + Succinate → Fumarate + Ubiquinol-8  (cytosol)
   Genes: 994476.3.1377_29.peg or 994476.3.1378_33.peg

12. fumarate reductase, EC 1.3.99.1
   Fumarate + Ubiquinol-8 → Ubiquinone-8 + Succinate  (cytosol)

13. succinyl-CoA synthetase (ADP-forming), EC 6.2.1.5
   ATP + CoA + Succinate ⇌ ADP + phosphate + Succinyl-CoA  (cytosol)
   Genes: 994476.3.1383_21.peg or 994476.3.1384_20.peg

14. succinyl-CoA:enzyme N6-(dihydrolipoyl)lysine S-succinyltransferase, irreversible
   dihydrolipoamide + Succinyl-CoA → S-Succinyldihydrolipoamide + CoA  (cytosol)
   Genes: 994476.3.1381_11.peg or 994476.3.1382_12.peg

15. Fumarase, EC 4.2.1.2
   Fumarate + H2O ⇌ L-malate  (cytosol)
   Genes: 994476.3.2355_36.peg or 994476.3.394_36.peg or 994476.3.4085_34.peg or 994476.3.719_34.peg

16. Malate Dehydrogenase, EC 1.1.1.299, 1.1.1.37
   L-malate + NAD+ ⇌ H+ + NADH + Oxaloacetate  (cytosol)
   Genes: 994476.3.458_38.peg

17. ITP oxaloacetate carboxy lyase adding ITP phosphoenolpyruvate forming, irreversible
   ITP(3-) + Oxaloacetate → CO2 + IDP(3-) + Phosphoenolpyruvate  (cytosol)
   Genes: WP_005180967.1 or YE105_RS00330

18. Oxaloacetate synthase, reversible, EC 2.3.3.1, 2.3.3.3, 4.1.3.7
   Citrate + CoA + H+ ⇌ Acetyl-CoA + H2O + Oxaloacetate  (cytosol)
   Genes: 994476.3.1376.peg

19. phosphoenolpyruvate carboxykinase, EC 4.1.1.49
   ATP + Oxaloacetate → ADP + CO2 + Phosphoenolpyruvate  (cytosol)
   Genes: YE105_RS19360

20. malic enzyme (NAD), EC 1.1.1.38
   L-malate + NAD+ → CO2 + NADH + Pyruvate  (cytosol)
   Genes: YE105_RS07815 or WP_005168296.1

21. Citrate Lyase, EC 4.1.3.6
   Citrate → Acetate + Oxaloacetate  (cytosol)
   Genes: YE105_RS08565 or YE105_RS08570 or YE105_RS08560

22. succinate dehyrdogenase, EC 1.3.99.1
   FADH2 + Ubiquinone-8 ⇌ FAD + Ubiquinol-8  (cytosol)
   Genes: ((YE105_RS02095 or YE105_RS06845) and (YE105_RS02100 or YE105_RS06840 or WP_005168015.1)) or YE105_RS06830 or YE105_RS06835

Genes: 994476.3.1381_11.peg, 994476.3.1382_12.peg, YE105_RS04315, YE105_RS11845, WP_020283198.1, YE105_RS08565, YE105_RS08570, YE105_RS08560, 994476.3.404_26.peg, 994476.3.405_24.peg, 994476.3.406_23.peg, 994476.3.407_22.peg, 994476.3.2355_36.peg, 994476.3.394_36.peg, 994476.3.4085_34.peg, 994476.3.719_34.peg, 994476.3.2649_7.peg, 994476.3.2658_7.peg, 994476.3.3911_41.peg, 994476.3.458_38.peg, YE105_RS07815, WP_005168296.1, WP_005180967.1, YE105_RS00330, 994476.3.1376.peg, YE105_RS19360, YE105_RS06830, YE105_RS06835, YE105_RS02095, YE105_RS06845, WP_005168015.1, YE105_RS02100, YE105_RS06840, WP_013649123.1, YE105_RS02085, WP_013649124.1, YE105_RS02090, WP_005175556.1, 994476.3.1377_29.peg, 994476.3.1378_33.peg, 994476.3.1383_21.peg, 994476.3.1384_20.peg